Path2Models BMID000000142334: Aminobenzoate degradation
Organism: Shigella flexneri serotype X (strain 2002017)
5 reactions and 10 genes.
The model assigns no subsystems; reactions are grouped by the KEGG pathway of their KEGG reaction, so a group may be only a fragment of its pathway. Arrows are two-way because the pipeline did not curate directions.

1. (S)-3-Hydroxybutanoyl-CoA hydro-lyase (MNXR1863_i), EC 4.2.1.-, 4.2.1.116, 4.2.1.17, 4.2.1.55
   H2O + crotonoyl-CoA(4-) <-> (S)-3-hydroxybutanoyl-CoA(4-)  (intracellular)
   Genes: SFxv_2664 or SFxv_4275
   KEGG R03026

2. 4-Nitrophenyl phosphate phosphohydrolase (MNXR6332_i), EC 3.1.3.1, 3.1.3.2, 3.1.3.41
   H2O + 4-nitrophenyl phosphate <-> H(+) + 4-nitrophenolate + phosphate  (intracellular)
   Genes: SFxv_0243 or SFxv_1064 or SFxv_4525 or SFxv_4833 or SFxv_5037
   KEGG R03024

3. Anthranilate,NADH:oxygen oxidoreductase (1,2-hydroxylating, deaminating, decarboxylating) (MNXR6101_i), EC 1.14.12.1
   3 H(+) + NADH(2-) + anthranilate + dioxygen <-> CO(2) + NH4(+) + catechol + NAD(+)  (intracellular)
   Genes: SFxv_2843 or SFxv_2845
   KEGG R00823

4. Anthranilate,NADPH:oxygen oxidoreductase (1,2-hydroxylating, deaminating, decarboxylating) (MNXR5836_i), EC 1.14.12.1
   3 H(+) + anthranilate + dioxygen + NADPH <-> CO(2) + NH4(+) + catechol + NADP(+)  (intracellular)
   Genes: SFxv_2843 or SFxv_2845
   KEGG R00825

5. Benzoyl phosphate phosphohydrolase (MNXR59251_i), EC 3.6.1.7
   H2O + Benzoyl phosphate <-> 2 H(+) + benzoate + phosphate  (intracellular)
   Genes: SFxv_1053
   KEGG R01421